1006543.3 (emmamglass/PATHGENN): Selenocompound metabolism
Organism: Staphylococcus aureus subsp. aureus T0131
7 reactions and 24 genes.
The model file names no subsystems; reactions are grouped by the subsystem or pathway that their identifiers have in BiGG, VMH, KEGG or MetaCyc, so a group may be only a fragment of its pathway.
Gene identifiers with a prefix, such as msal:DSM43276_02439, appear to be sequence matches in KEGG and can belong to other species.

1. Hydrogen selenide:NADP+ oxidoreductase, EC 1.8.1.-, 1.8.1.9
   Selenite + 3 NADPH + 4 H+ ⇌ Selenide + 3 H2O + 3 NADP  (cytosol)
   Genes: msal:DSM43276_02439 or sphz:E3D81_00260 or sam:MW1368 or myn:MyAD_13165 or kyr:CVV65_01460 or elm:ELI_0642 or tnr:Thena_0898 or fpf:DCC35_03125 or oca:OCAR_5358 or sau:SA0719

2. Selenide,Water Dikinase, EC 2.7.9.3
   H2O + ATP + Selenide ⇌ Selenophosphate + Phosphate + AMP + H+  (cytosol)
   Genes: thw:BMG03_15990

3. methaneselenol:NADP+ oxidoreductase, EC 1.8.1.9
   Methylselenic acid + 2 NADPH + 3 H+ ⇌ Methaneselenol + 2 H2O + 2 NADP  (cytosol)
   Genes: msal:DSM43276_02439 or sphz:E3D81_00260 or sam:MW1368 or myn:MyAD_13165 or kyr:CVV65_01460 or elm:ELI_0642 or tnr:Thena_0898 or fpf:DCC35_03125 or oca:OCAR_5358 or sau:SA0719

4. ATP:selenate adenylyltransferase, EC 2.7.7.4
   Selenate + ATP ⇌ PPi + Adenylylselenate  (cytosol)
   Genes: aoz:HUE56_19560 or pcay:FRD00_13355 or rpd:RPD_1153 or pmob:HG718_01310 or bju:BJ6T_83700 or gur:Gura_3828 or aeh:Mlg_1260

5. O-phosphorylhomoserine phosphate-lyase (adding selenocysteine), EC 2.5.1.48
   O-Phosphorylhomoserine + Selenocysteine ⇌ Selenocystathionine + Phosphate  (cytosol)
   Genes: sau:SA0347

6. Selenocystathionine L-homocysteine-lyase (deaminating), EC 4.4.1.8
   H2O + Selenocystathionine ⇌ NH3 + Pyruvate + Selenohomocysteine  (cytosol)
   Genes: sac:SACOL0430 or fia:NA23_01565

7. 5-methyltetrahydropteroyltri-L-glutamate:L-selenohomocysteine Se-methyltransferase, EC 2.1.1.13, 2.1.1.14
   5-Methyltetrahydropteroyltri-L-glutamate + Selenohomocysteine ⇌ Tetrahydropteroyltri-L-glutamate + Selenomethionine  (cytosol)
   Genes: daa:AKL17_2636 or sac:SACOL0428 or sagr:SAIL_20510

Genes: msal:DSM43276_02439, sphz:E3D81_00260, sam:MW1368, myn:MyAD_13165, kyr:CVV65_01460, elm:ELI_0642, tnr:Thena_0898, fpf:DCC35_03125, oca:OCAR_5358, sau:SA0719, aoz:HUE56_19560, pcay:FRD00_13355, rpd:RPD_1153, pmob:HG718_01310, bju:BJ6T_83700, gur:Gura_3828, aeh:Mlg_1260, daa:AKL17_2636, sac:SACOL0428, sagr:SAIL_20510, sau:SA0347, thw:BMG03_15990, sac:SACOL0430, fia:NA23_01565